A KEGG organism pathway
Organism: Mycolicibacterium gilvum Spyr1 (Prokaryotes > Bacteria > Actinomycetota > Mycolicibacterium)
Genes are placed on KEGG's reference pathway by orthology. The organism may not use every step.

Genes:
Mspyr1_09590: D-alanyl-D-alanine dipeptidase [K08641; EC 3.4.13.22]
Mspyr1_35620: D-alanine--D-alanine ligase [K01921; EC 6.3.2.4]
Mspyr1_43510: alanine racemase [K01775; EC 5.1.1.1]
Mspyr1_23170: UDP-N-acetylmuramoyl-tripeptide--D-alanyl-D-alanine ligase [K01929; EC 6.3.2.10]
Mspyr1_23180: Phospho-N-acetylmuramoyl-pentapeptide-transferase [K01000; EC 2.7.8.13]
Mspyr1_23210: UDP-N-acetylglucosamine--N-acetylmuramyl-(pentapeptide) pyrophosphoryl-undecaprenol N-acetylglucosamine transferase [K02563; EC 2.4.1.227]
Mspyr1_16090: D-alanyl-D-alanine carboxypeptidase [K07260; EC 3.4.17.14]

This pathway is Vancomycin resistance - Mycolicibacterium gilvum Spyr1.
KEGG pathway msp01502
Class: Human Diseases > Drug resistance: antimicrobial
